Path2Models BMID000000142820: Tyrosine metabolism
Organism: Thalassolituus oleivorans MIL-1
6 reactions and 5 genes.
The model assigns no subsystems; reactions are grouped by the KEGG pathway of their KEGG reaction, so a group may be only a fragment of its pathway. Arrows are two-way because the pipeline did not curate directions.

- 2 H(+) + succinate(2-) + NADPH <=> 4-oxobutanoate + H2O + NADP(+) in the intracellular. Succinate-semialdehyde:NADP+ oxidoreductase (EC 1.2.1.16, 1.2.1.79), encoded by TOL_RS07325 or TOL_RS07515.
- 2 H(+) + NADH(2-) + succinate(2-) <=> 4-oxobutanoate + H2O + NAD(+) in the intracellular. Succinate-semialdehyde:NAD+ oxidoreductase (EC 1.2.1.16, 1.2.1.24), encoded by TOL_RS07325 or TOL_RS07515.
- 3,4-dihydroxyphenylethyleneglycol + NAD(+) <=> H(+) + NADH(2-) + 3,4-dihydroxymandelaldehyde in the intracellular. 3,4-dihydroxyphenylethyleneglycol:NAD+ oxidoreductase (EC 1.1.1.1), encoded by TOL_RS14550.
- 2-oxoglutarate + L-tyrosine zwitterion <=> 3-(4-hydroxyphenyl)pyruvate + L-glutamate in the intracellular. L-tyrosine:2-oxoglutarate aminotransferase (EC 2.6.1.1, 2.6.1.5, 2.6.1.57, 2.6.1.9), encoded by TOL_RS10880 or hisC or hisC.
- H(+) + H2O + dioxygen + L-tyrosine zwitterion <=> H(+) + NH4(+) + 3-(4-hydroxyphenyl)pyruvate + hydrogen peroxide in the intracellular. L-Tyrosine:oxygen oxidoreductase (deaminating) (EC 1.4.3.2), encoded by TOL_RS10880 or hisC or hisC.
- pyruvate + L-tyrosine zwitterion <=> 3-(4-hydroxyphenyl)pyruvate + L-alanine zwitterion in the intracellular. L-tyrosine:pyruvate aminotransferase (EC 2.6.1.58), encoded by TOL_RS10880 or hisC or hisC.